Galactose metabolism in Bacillus cereus LCT BC244
Subsystem of AGORA2 Bacillus cereus LCT BC244, a genome-scale metabolic model of Bacillus cereus LCT BC244, version 2.01. It holds 8 reactions and 20 genes.

1. 2-dehydro-3-deoxy-6-phosphogalactonate aldolase, EC 4.1.2.21
   2-Dehydro-3-deoxy-D-galactonate 6-phosphate <=> Glyceraldehyde 3-phosphate + Pyruvate  (cytosol)
   Genes: WP_000532258.1 or WP_000358059.1 or UWI_RS0120695

2. Tagatose-bisphosphate aldolase, EC 4.1.2.40
   D-Tagatose 1,6-biphosphate <=> Dihydroxyacetone phosphate + Glyceraldehyde 3-phosphate  (cytosol)
   Genes: UWI_RS0114450

3. Galactose-1-Phosphate Uridylyltransferase, EC 2.7.7.10, 2.7.7.64
   D-galactopyranose 1-phosphate + proton + UTP <=> Diphosphate + UDP-D-galactose(2-)  (cytosol)
   Genes: UWI_RS0124405 or UWI_RS0114435

4. UDPglucose 4-Epimerase, EC 5.1.3.2
   UDPglucose <=> UDP-D-galactose(2-)  (cytosol)
   Genes: UWI_RS0121285 or UWI_RS0122250 or UWI_RS0108350 or WP_000723139.1 or UWI_RS0118380 or WP_001230823.1 or WP_000996533.1 or UWI_RS0124705 or UWI_RS0121260

5. UTP-Glucose-1-Phosphate Uridylyltransferase, EC 2.7.7.9
   D-Glucose 1-phosphate + proton + UTP <=> Diphosphate + UDPglucose  (cytosol)
   Genes: WP_002163486.1 or UWI_RS0123900

6. 3-Ketolactose galactohydrolase
   3-Ketolactose + Water <=> 3-Keto-beta-D-galactose + beta D-glucose  (cytosol)
   Genes: UWI_RS0124750 or UWI_RS0124700

7. b-galactosidase, EC 3.2.1.23
   Water + Lactose => D-Galactose + D-glucose  (cytosol)
   Genes: (UWI_RS0124750 or UWI_RS0124700) or (UWI_RS0124700 or UWI_RS0124750)

8. 1,4-Lactone hydroxyacylhydrolase
   1,4-Lactone + Water <=> 4-Hydroxyacid + proton  (cytosol)
   Genes: WP_001254065.1

Genes: WP_000532258.1, WP_000358059.1, UWI_RS0120695, UWI_RS0124405, UWI_RS0114435, WP_002163486.1, UWI_RS0123900, UWI_RS0124750, UWI_RS0124700, WP_001254065.1, UWI_RS0114450, UWI_RS0121285, UWI_RS0122250, UWI_RS0108350, WP_000723139.1, UWI_RS0118380, WP_001230823.1, WP_000996533.1, UWI_RS0124705, UWI_RS0121260